One subsystem of 272563.120 (emmamglass/PATHGENN), a genome-scale metabolic model of Clostridioides difficile 630: 3 reactions and 6 genes.
The model file names no subsystems; reactions are grouped by the subsystem or pathway that their identifiers have in BiGG, VMH, KEGG or MetaCyc, so a group may be only a fragment of its pathway.
Identifiers like acac:EYQ97_00785 are KEGG genes, often of other species, which seem to stand in for this genome's matching genes.

reaction | equation | compartment | EC | gene rule | PMID
Acyl-Coa Oxidase | Hexanoyl-CoA + O2 => (2E)-Hexenoyl-CoA + H2O2 | cytosol | 1.3.3.6 | acac:EYQ97_00785 or ctc:CTC_01387 or cdf:CD630_10540 or nth:Nther_1881 or psyt:DSAG12_01122 or fnu:FN1424 | -
Acyl-Coa Oxidase | Myristoyl-CoA + O2 => (2E)-Tetradecenoyl-CoA + H2O2 | cytosol | 1.3.3.6 | psyt:DSAG12_01122 | -
Acyl-Coa Oxidase | O2 + Palmitoyl-CoA => (2E)-Hexadecenoyl-CoA + H2O2 | cytosol | 1.3.3.6 | psyt:DSAG12_01122 | -

Genes: acac:EYQ97_00785, ctc:CTC_01387, cdf:CD630_10540, nth:Nther_1881, psyt:DSAG12_01122, fnu:FN1424

Subsystem: fatty acid beta-oxidation II (peroxisome)